A KEGG organism pathway
Organism: Aminirod propionatiphilus (Prokaryotes > Bacteria > Synergistota > Aminirod) (part 2 of 5)
Derived from the reference map by orthology, which does not show that the pathway is active here.

Reaction sequence 20:
2) D-Mannose 6-phosphate <=> D-Mannose 1-phosphate (R01818, EC 5.4.2.8). Catalysed by phosphomannomutase / phosphoglucomutase: KIH16_11690.
3) D-Mannose 1-phosphate <=> GDP-mannose. GTP + D-Mannose 1-phosphate <=> Diphosphate + GDP-mannose (R00885, EC 2.7.7.13). Catalysed by mannose-1-phosphate guanylyltransferase / mannose-6-phosphate isomerase: KIH16_03255.

Reaction sequence 21:
1) L-Serine <=> O-Acetyl-L-serine. L-Serine + Acetyl-CoA <=> O-Acetyl-L-serine + CoA (R00586, EC 2.3.1.30). Catalysed by serine O-acetyltransferase: cysE (KIH16_01845).
2) O-Acetyl-L-serine + Hydrogen sulfide <=> L-Cysteine. O-Acetyl-L-serine + Hydrogen sulfide <=> L-Cysteine + Acetate (R00897, EC 2.5.1.47). Catalysed by cysteine synthase: cysK (KIH16_01850).

Reaction sequence 22:
1) GDP-mannose <=> GDP-4-dehydro-6-deoxy-D-mannose. GDP-mannose <=> GDP-4-dehydro-6-deoxy-D-mannose + H2O (R00888, EC 4.2.1.47). Catalysed by GDPmannose 4,6-dehydratase: gmd (KIH16_03230).
2) GDP-4-dehydro-6-deoxy-D-mannose <=> GDP-L-fucose. GDP-L-fucose + NADP+ <=> GDP-4-dehydro-6-deoxy-D-mannose + NADPH + H+ (R05692, EC 1.1.1.271). Catalysed by GDP-L-fucose synthase: KIH16_03235.

Reaction sequence 23:
1) UDP-N-acetyl-alpha-D-glucosamine <=> UDP-N-acetyl-D-mannosamine (R00420, EC 5.1.3.14). Catalysed by UDP-N-acetylglucosamine 2-epimerase (non-hydrolysing): wecB (KIH16_09410).
2) UDP-N-acetyl-D-mannosamine <=> UDP-N-acetyl-D-mannosaminouronate. UDP-N-acetyl-D-mannosamine + 2 NAD+ + H2O <=> UDP-N-acetyl-D-mannosaminouronate + 2 NADH + 2 H+ (R03317, EC 1.1.1.336). Catalysed by UDP-N-acetyl-D-mannosaminuronic acid dehydrogenase: KIH16_11390.

Reaction sequence 24 (genes listed for only part of it):
1) 5-Phospho-alpha-D-ribose 1-diphosphate + L-Glutamine <=> 5-Phosphoribosylamine. 5-Phosphoribosylamine + Diphosphate + L-Glutamate <=> L-Glutamine + 5-Phospho-alpha-D-ribose 1-diphosphate + H2O (R01072, EC 2.4.2.14). Catalysed by amidophosphoribosyltransferase: purF (KIH16_05860).
2) 5-Phosphoribosylamine <=> 5'-Phosphoribosylglycinamide. ATP + 5-Phosphoribosylamine + Glycine <=> ADP + Orthophosphate + 5'-Phosphoribosylglycinamide (R04144, EC 6.3.4.13). Catalysed by phosphoribosylamine---glycine ligase: purD (KIH16_05840).
3) 5'-Phosphoribosylglycinamide <=> 5'-Phosphoribosyl-N-formylglycinamide. 10-Formyltetrahydrofolate + 5'-Phosphoribosylglycinamide <=> Tetrahydrofolate + 5'-Phosphoribosyl-N-formylglycinamide (R04325, EC 2.1.2.2). Catalysed by phosphoribosylglycinamide formyltransferase 1: KIH16_05850.
4) 5'-Phosphoribosyl-N-formylglycinamide <=> 2-(Formamido)-N1-(5'-phosphoribosyl)acetamidine. ATP + 5'-Phosphoribosyl-N-formylglycinamide + L-Glutamine + H2O <=> ADP + Orthophosphate + 2-(Formamido)-N1-(5'-phosphoribosyl)acetamidine + L-Glutamate (R04463, EC 6.3.5.3). Catalysed by phosphoribosylformylglycinamidine synthase subunit PurS: purS (KIH16_05875); phosphoribosylformylglycinamidine synthase subunit PurQ / glutaminase: purQ (KIH16_05870); phosphoribosylformylglycinamidine synthase subunit PurL: purL (KIH16_05865).
5) 2-(Formamido)-N1-(5'-phosphoribosyl)acetamidine <=> Aminoimidazole ribotide. ATP + 2-(Formamido)-N1-(5'-phosphoribosyl)acetamidine <=> ADP + Orthophosphate + Aminoimidazole ribotide (R04208, EC 6.3.3.1). Catalysed by phosphoribosylformylglycinamidine cyclo-ligase: purM (KIH16_05855).
6) Aminoimidazole ribotide <=> 5-Carboxyamino-1-(5-phospho-D-ribosyl)imidazole. Reaction R07404. No gene is listed for this step.
7) 5-Carboxyamino-1-(5-phospho-D-ribosyl)imidazole <=> 1-(5-Phospho-D-ribosyl)-5-amino-4-imidazolecarboxylate (R07405, EC 5.4.99.18). Catalysed by 5-(carboxyamino)imidazole ribonucleotide mutase: purE (KIH16_05835).
8) 1-(5-Phospho-D-ribosyl)-5-amino-4-imidazolecarboxylate <=> 1-(5'-Phosphoribosyl)-5-amino-4-(N-succinocarboxamide)-imidazole. ATP + 1-(5-Phospho-D-ribosyl)-5-amino-4-imidazolecarboxylate + L-Aspartate <=> ADP + Orthophosphate + 1-(5'-Phosphoribosyl)-5-amino-4-(N-succinocarboxamide)-imidazole (R04591, EC 6.3.2.6). Catalysed by phosphoribosylaminoimidazole-succinocarboxamide synthase: KIH16_05880.
9) 1-(5'-Phosphoribosyl)-5-amino-4-(N-succinocarboxamide)-imidazole <=> 1-(5'-Phosphoribosyl)-5-amino-4-imidazolecarboxamide. 1-(5'-Phosphoribosyl)-5-amino-4-(N-succinocarboxamide)-imidazole <=> Fumarate + 1-(5'-Phosphoribosyl)-5-amino-4-imidazolecarboxamide (R04559, EC 4.3.2.2). Catalysed by adenylosuccinate lyase: KIH16_06245.
10) 1-(5'-Phosphoribosyl)-5-amino-4-imidazolecarboxamide <=> 1-(5'-Phosphoribosyl)-5-formamido-4-imidazolecarboxamide. 10-Formyltetrahydrofolate + 1-(5'-Phosphoribosyl)-5-amino-4-imidazolecarboxamide <=> Tetrahydrofolate + 1-(5'-Phosphoribosyl)-5-formamido-4-imidazolecarboxamide (R04560, EC 2.1.2.3). Catalysed by phosphoribosylaminoimidazolecarboxamide formyltransferase / IMP cyclohydrolase: purH (KIH16_05845).
11) 1-(5'-Phosphoribosyl)-5-formamido-4-imidazolecarboxamide <=> IMP. IMP + H2O <=> 1-(5'-Phosphoribosyl)-5-formamido-4-imidazolecarboxamide (R01127, EC 3.5.4.10). Catalysed by phosphoribosylaminoimidazolecarboxamide formyltransferase / IMP cyclohydrolase: purH.

Reaction sequence 25 (genes listed for only part of it):
1) CO2 + D-Ribulose 1,5-bisphosphate <=> 3-Phospho-D-glycerate. Reaction R00024. No gene is listed for this step.
2) 3-Phospho-D-glycerate <=> 3-Phospho-D-glyceroyl phosphate. Reaction R01512 (KIH16_06645), as in step 7 of reaction sequence 4.
3) 3-Phospho-D-glyceroyl phosphate <=> D-Glyceraldehyde 3-phosphate. Reaction R01061 (gap), as in step 6 of reaction sequence 4.
4) D-Glyceraldehyde 3-phosphate <=> Glycerone phosphate. Reaction R01015 (tpiA), as in step 5 of reaction sequence 4.
5) D-Glyceraldehyde 3-phosphate + Glycerone phosphate <=> D-Fructose 1,6-bisphosphate. Reaction R01068 (KIH16_04185, KIH16_08245), as in step 4 of reaction sequence 4.
6) D-Fructose 1,6-bisphosphate <=> D-Fructose 6-phosphate. Reaction R00762 (glpX), as in step 8 of reaction sequence 5.
7) D-Fructose 6-phosphate + D-Glyceraldehyde 3-phosphate <=> D-Erythrose 4-phosphate + D-Xylulose 5-phosphate (R01067, EC 2.2.1.1). Catalysed by transketolase: KIH16_04225, KIH16_04230, KIH16_05095.
8) D-Erythrose 4-phosphate + Glycerone phosphate <=> Sedoheptulose 1,7-bisphosphate. Sedoheptulose 1,7-bisphosphate <=> Glycerone phosphate + D-Erythrose 4-phosphate (R01829, EC 4.1.2.13). Catalysed by fructose-bisphosphate aldolase, class II: KIH16_04185; fructose-bisphosphate aldolase, class I: KIH16_08245.
9) From the product of step 7: D-Erythrose 4-phosphate + D-Fructose 6-phosphate <=> Sedoheptulose 7-phosphate + D-Glyceraldehyde 3-phosphate. Sedoheptulose 7-phosphate + D-Glyceraldehyde 3-phosphate <=> D-Erythrose 4-phosphate + D-Fructose 6-phosphate (R08575, EC 2.2.1.2). Catalysed by transaldolase: fsa (KIH16_09360).
10) From the product of step 8: Sedoheptulose 1,7-bisphosphate <=> Sedoheptulose 7-phosphate. Reaction R01845. No gene is listed for this step.
11) Sedoheptulose 7-phosphate + D-Glyceraldehyde 3-phosphate <=> D-Ribose 5-phosphate + D-Xylulose 5-phosphate (R01641, EC 2.2.1.1). Catalysed by transketolase: KIH16_04225, KIH16_04230, KIH16_05095.
12) D-Ribose 5-phosphate <=> D-Ribulose 5-phosphate. Reaction R01056. No gene is listed for this step.
13) From the product of step 11: D-Xylulose 5-phosphate <=> D-Ribulose 5-phosphate. D-Ribulose 5-phosphate <=> D-Xylulose 5-phosphate (R01529, EC 5.1.3.1). Catalysed by ribulose-phosphate 3-epimerase: rpe (KIH16_03165).
14) D-Ribulose 5-phosphate <=> D-Ribulose 1,5-bisphosphate. Reaction R01523. No gene is listed for this step.

Reaction sequence 26 (genes listed for only part of it):
1) GTP <=> 2,5-Diamino-6-(5-phospho-D-ribosylamino)pyrimidin-4(3H)-one. GTP + 4 H2O <=> Formate + 2,5-Diamino-6-(5-phospho-D-ribosylamino)pyrimidin-4(3H)-one + 2 Orthophosphate (R00425, EC 3.5.4.25). Catalysed by 3,4-dihydroxy 2-butanone 4-phosphate synthase / GTP cyclohydrolase II: KIH16_07165.
2) 2,5-Diamino-6-(5-phospho-D-ribosylamino)pyrimidin-4(3H)-one <=> 5-Amino-6-(5'-phosphoribosylamino)uracil. 2,5-Diamino-6-(5-phospho-D-ribosylamino)pyrimidin-4(3H)-one + H2O <=> 5-Amino-6-(5'-phosphoribosylamino)uracil + Ammonia (R03459, EC 3.5.4.26). Catalysed by diaminohydroxyphosphoribosylaminopyrimidine deaminase / 5-amino-6-(5-phosphoribosylamino)uracil reductase: ribD (KIH16_07175).
3) 5-Amino-6-(5'-phosphoribosylamino)uracil <=> 5-Amino-6-(5'-phospho-D-ribitylamino)uracil. 5-Amino-6-(5'-phospho-D-ribitylamino)uracil + NADP+ <=> 5-Amino-6-(5'-phosphoribosylamino)uracil + NADPH + H+ (R03458, EC 1.1.1.193). Catalysed by diaminohydroxyphosphoribosylaminopyrimidine deaminase / 5-amino-6-(5-phosphoribosylamino)uracil reductase: ribD.
4) 5-Amino-6-(5'-phospho-D-ribitylamino)uracil <=> 5-Amino-6-(1-D-ribitylamino)uracil. Reaction R07280. No gene is listed for this step.
5) New starting compound: D-Ribulose 5-phosphate <=> L-3,4-Dihydroxybutan-2-one 4-phosphate. D-Ribulose 5-phosphate <=> L-3,4-Dihydroxybutan-2-one 4-phosphate + Formate (R07281, EC 4.1.99.12). Catalysed by 3,4-dihydroxy 2-butanone 4-phosphate synthase: ribB (KIH16_02015); 3,4-dihydroxy 2-butanone 4-phosphate synthase / GTP cyclohydrolase II: KIH16_07165.
6) 5-Amino-6-(1-D-ribitylamino)uracil + L-3,4-Dihydroxybutan-2-one 4-phosphate <=> 6,7-Dimethyl-8-(D-ribityl)lumazine. 5-Amino-6-(1-D-ribitylamino)uracil + L-3,4-Dihydroxybutan-2-one 4-phosphate <=> 6,7-Dimethyl-8-(D-ribityl)lumazine + 2 H2O + Orthophosphate (R04457, EC 2.5.1.78). Catalysed by 6,7-dimethyl-8-ribityllumazine synthase: KIH16_07160.
7) 6,7-Dimethyl-8-(D-ribityl)lumazine <=> Riboflavin. 2 6,7-Dimethyl-8-(D-ribityl)lumazine <=> Riboflavin + 5-Amino-6-(1-D-ribitylamino)uracil (R00066, EC 2.5.1.9). Catalysed by riboflavin synthase: KIH16_07170.
8) Riboflavin <=> FMN. ATP + Riboflavin <=> ADP + FMN (R00549, EC 2.7.1.26). Catalysed by riboflavin kinase / FMN adenylyltransferase: ribF (KIH16_07060).
9) FMN <=> FAD. ATP + FMN <=> Diphosphate + FAD (R00161, EC 2.7.7.2). Catalysed by riboflavin kinase / FMN adenylyltransferase: ribF.

Reaction sequence 27 (genes listed for only part of it):
1) UDP-N-acetyl-alpha-D-glucosamine <=> UDP-3-O-(3-hydroxytetradecanoyl)-N-acetylglucosamine. (3R)-3-Hydroxytetradecanoyl-[acyl-carrier protein] + UDP-N-acetyl-alpha-D-glucosamine <=> Acyl-carrier protein + UDP-3-O-(3-hydroxytetradecanoyl)-N-acetylglucosamine (R04567, EC 2.3.1.129). Catalysed by UDP-N-acetylglucosamine acyltransferase: lpxA (KIH16_09515).
2) UDP-3-O-(3-hydroxytetradecanoyl)-N-acetylglucosamine <=> UDP-3-O-(3-hydroxytetradecanoyl)-D-glucosamine. UDP-3-O-(3-hydroxytetradecanoyl)-N-acetylglucosamine + H2O <=> UDP-3-O-(3-hydroxytetradecanoyl)-D-glucosamine + Acetate (R04587, EC 3.5.1.108). Catalysed by UDP-3-O-[3-hydroxymyristoyl] N-acetylglucosamine deacetylase: lpxC (KIH16_09525).
3) UDP-3-O-(3-hydroxytetradecanoyl)-D-glucosamine <=> UDP-2,3-bis(3-hydroxytetradecanoyl)glucosamine. UDP-3-O-(3-hydroxytetradecanoyl)-D-glucosamine + (3R)-3-Hydroxytetradecanoyl-[acyl-carrier protein] <=> UDP-2,3-bis(3-hydroxytetradecanoyl)glucosamine + Acyl-carrier protein (R04550, EC 2.3.1.191). Catalysed by UDP-3-O-[3-hydroxymyristoyl] glucosamine N-acyltransferase: lpxD (KIH16_09530).
4) UDP-2,3-bis(3-hydroxytetradecanoyl)glucosamine <=> Lipid X. UDP-2,3-bis(3-hydroxytetradecanoyl)glucosamine + H2O <=> UMP + Lipid X (R04549, EC 3.6.1.54). Catalysed by UDP-2,3-diacylglucosamine hydrolase: lpxI (KIH16_09500).
5) UDP-2,3-bis(3-hydroxytetradecanoyl)glucosamine + Lipid X <=> Lipid A disaccharide. UDP-2,3-bis(3-hydroxytetradecanoyl)glucosamine + Lipid X <=> UDP + Lipid A disaccharide (R04606, EC 2.4.1.182). Catalysed by lipid-A-disaccharide synthase: KIH16_09495.
6) Lipid A disaccharide <=> 2,3,2'3'-Tetrakis(3-hydroxytetradecanoyl)-D-glucosaminyl-1,6-beta-D-glucosamine 1,4'-bisphosphate. Reaction R04657. No gene is listed for this step.
7) 2,3,2'3'-Tetrakis(3-hydroxytetradecanoyl)-D-glucosaminyl-1,6-beta-D-glucosamine 1,4'-bisphosphate <=> 3-Deoxy-D-manno-octulosonyl-lipid IV(A). 2,3,2'3'-Tetrakis(3-hydroxytetradecanoyl)-D-glucosaminyl-1,6-beta-D-glucosamine 1,4'-bisphosphate + CMP-3-deoxy-D-manno-octulosonate <=> 3-Deoxy-D-manno-octulosonyl-lipid IV(A) + CMP (R04658, EC 2.4.99.12). Catalysed by 3-deoxy-D-manno-octulosonic-acid transferase: KIH16_09460.
8) 3-Deoxy-D-manno-octulosonyl-lipid IV(A) <=> KDO2-lipid IVA. 3-Deoxy-D-manno-octulosonyl-lipid IV(A) + CMP-3-deoxy-D-manno-octulosonate <=> KDO2-lipid IVA + CMP (R05074, EC 2.4.99.13). Catalysed by 3-deoxy-D-manno-octulosonic-acid transferase: KIH16_09460.
9) KDO2-lipid IVA <=> Lauroyl-KDO2-lipid IV(A). Dodecanoyl-[acyl-carrier protein] + KDO2-lipid IVA <=> Lauroyl-KDO2-lipid IV(A) + Acyl-carrier protein (R05146, EC 2.3.1.241). Catalysed by Kdo2-lipid IVA lauroyltransferase/acyltransferase: KIH16_02215, KIH16_02510.
10) Lauroyl-KDO2-lipid IV(A) <=> KDO2-lipid A. Reaction R05075. No gene is listed for this step.

Reaction sequence 28 (genes listed for only part of it):
1) Acetyl-CoA + Oxaloacetate <=> Citrate. Reaction R00351. No gene is listed for this step.
2) Citrate <=> Isocitrate. Citrate <=> cis-Aconitate + H2O (R01325, EC 4.2.1.3). Catalysed by aconitate hydratase A / 2-methylisocitrate dehydratase: KIH16_12215. Then: Isocitrate <=> cis-Aconitate + H2O (R01900, EC 4.2.1.3). Catalysed by aconitate hydratase A / 2-methylisocitrate dehydratase: KIH16_12215. Alternatively: Citrate <=> Isocitrate (R01324, EC 4.2.1.3). Catalysed by aconitate hydratase A / 2-methylisocitrate dehydratase: KIH16_12215.
3) Isocitrate <=> 2-Oxoglutarate. Isocitrate + NADP+ <=> Oxalosuccinate + NADPH + H+ (R01899, EC 1.1.1.42). Catalysed by isocitrate dehydrogenase: icd (KIH16_05155), icd (KIH16_12220). Then: Oxalosuccinate <=> 2-Oxoglutarate + CO2 (R00268, EC 1.1.1.42). Catalysed by isocitrate dehydrogenase: icd. Alternatively: Isocitrate + NADP+ <=> 2-Oxoglutarate + CO2 + NADPH + H+ (R00267, EC 1.1.1.42). Catalysed by isocitrate dehydrogenase: icd.
4) 2-Oxoglutarate + Enzyme N6-(lipoyl)lysine => [Dihydrolipoyllysine-residue succinyltransferase] S-succinyldihydrolipoyllysine. Reaction R00621 then R03316 or R01700. No gene is listed for this step.
5) [Dihydrolipoyllysine-residue succinyltransferase] S-succinyldihydrolipoyllysine => Succinyl-CoA + Enzyme N6-(dihydrolipoyl)lysine. Reaction R02570. No gene is listed for this step.
6) Enzyme N6-(dihydrolipoyl)lysine <=> Enzyme N6-(lipoyl)lysine. Reaction R07618. No gene is listed for this step.
  Alternative to steps 4-5: 2-Oxoglutarate <=> Succinyl-CoA. 2 Reduced ferredoxin + Succinyl-CoA + CO2 + 2 H+ <=> 2 Oxidized ferredoxin + 2-Oxoglutarate + CoA (R01197, EC 1.2.7.11, 1.2.7.3). Catalysed by 2-oxoglutarate/2-oxoacid ferredoxin oxidoreductase subunit alpha: KIH16_04655, KIH16_06425, vorB (KIH16_07280); 2-oxoglutarate/2-oxoacid ferredoxin oxidoreductase subunit beta: KIH16_04660, KIH16_06430, KIH16_07275; 2-oxoglutarate ferredoxin oxidoreductase subunit delta: KIH16_06420, KIH16_07285; 2-oxoglutarate ferredoxin oxidoreductase subunit gamma: KIH16_06435, KIH16_07270.
7) Succinyl-CoA <=> Succinate. Reaction R00405 or R00432 or R00727 or R10343. No gene is listed for this step.
8) Succinate <=> Fumarate. Reaction R02164. No gene is listed for this step.
9) Fumarate <=> (S)-Malate. (S)-Malate <=> Fumarate + H2O (R01082, EC 4.2.1.2). Catalysed by fumarate hydratase subunit alpha: KIH16_02195, KIH16_11030; fumarate hydratase subunit beta: KIH16_02200, KIH16_11035.
10) (S)-Malate <=> Oxaloacetate. Reaction R00342 or R00361. No gene is listed for this step.

Reaction sequence 29 (genes listed for only part of it):
1) Cob(II)yrinate a,c diamide <=> Adenosyl cobyrinate a,c diamide. 2 ATP + 2 Cob(II)yrinate a,c diamide + [Reduced NADPH---hemoprotein reductase] <=> 2 Triphosphate + 2 Adenosyl cobyrinate a,c diamide + [Oxidized NADPH---hemoprotein reductase] (R12184, EC 2.5.1.17). Catalysed by cob(I)alamin adenosyltransferase: KIH16_03320; cob(I)alamin adenosyltransferase: cobO (KIH16_06265).
2) Adenosyl cobyrinate a,c diamide <=> Adenosyl cobyrinate hexaamide. Adenosyl cobyrinate a,c diamide + 4 L-Glutamine + 4 ATP + 4 H2O <=> Adenosyl cobyrinate hexaamide + 4 L-Glutamate + 4 Orthophosphate + 4 ADP (R05225, EC 6.3.5.10). Catalysed by adenosylcobyric acid synthase: KIH16_05705.
3) Adenosyl cobyrinate hexaamide <=> Adenosyl cobinamide. ATP + Adenosyl cobyrinate hexaamide + (R)-1-Aminopropan-2-ol <=> ADP + Orthophosphate + Adenosyl cobinamide (R07302, EC 6.3.1.10). Catalysed by adenosylcobinamide-phosphate synthase: cobD (KIH16_05660).
4) Adenosyl cobinamide <=> Adenosyl cobinamide phosphate. Adenosyl cobinamide + ATP <=> Adenosyl cobinamide phosphate + ADP (R05221, EC 2.7.1.156). Catalysed by adenosylcobinamide kinase / adenosylcobinamide-phosphate guanylyltransferase: KIH16_00320. Alternatively: Adenosyl cobinamide + GTP <=> Adenosyl cobinamide phosphate + GDP (R06558, EC 2.7.1.156). Catalysed by adenosylcobinamide kinase / adenosylcobinamide-phosphate guanylyltransferase: KIH16_00320.
  Alternative to steps 3-4: Adenosyl cobyrinate hexaamide <=> Adenosyl cobinamide phosphate. Adenosyl cobyrinate hexaamide + D-1-Aminopropan-2-ol O-phosphate + ATP <=> Adenosyl cobinamide phosphate + ADP + Orthophosphate (R06529, EC 6.3.1.10). Catalysed by adenosylcobinamide-phosphate synthase: cobD.
5) Adenosyl cobinamide phosphate <=> Adenosine-GDP-cobinamide. Adenosyl cobinamide phosphate + GTP <=> Adenosine-GDP-cobinamide + Diphosphate (R05222, EC 2.7.7.62). Catalysed by adenosylcobinamide kinase / adenosylcobinamide-phosphate guanylyltransferase: KIH16_00320.
6) New starting compound: Dimethylbenzimidazole <=> N1-(5-Phospho-alpha-D-ribosyl)-5,6-dimethylbenzimidazole. Reaction R04148. No gene is listed for this step.
7) N1-(5-Phospho-alpha-D-ribosyl)-5,6-dimethylbenzimidazole <=> alpha-Ribazole. Reaction R04594. No gene is listed for this step.
8) Adenosine-GDP-cobinamide + alpha-Ribazole <=> Cobamide coenzyme. Cobamide coenzyme + GMP <=> Adenosine-GDP-cobinamide + alpha-Ribazole (R05223, EC 2.7.8.26). Catalysed by adenosylcobinamide-GDP ribazoletransferase: cobS (KIH16_00315).

Reaction sequence 30 (genes listed for only part of it):
1) D-Glyceraldehyde 3-phosphate + Pyruvate <=> 1-Deoxy-D-xylulose 5-phosphate. Pyruvate + D-Glyceraldehyde 3-phosphate <=> 1-Deoxy-D-xylulose 5-phosphate + CO2 (R05636, EC 2.2.1.7). Catalysed by 1-deoxy-D-xylulose-5-phosphate synthase: dxs (KIH16_06705).
2) 1-Deoxy-D-xylulose 5-phosphate <=> 2-C-Methyl-D-erythritol 4-phosphate. 2-C-Methyl-D-erythritol 4-phosphate + NADP+ <=> 1-Deoxy-D-xylulose 5-phosphate + NADPH + H+ (R05688, EC 1.1.1.267). Catalysed by 1-deoxy-D-xylulose-5-phosphate reductoisomerase: dxr (KIH16_06835).
3) 2-C-Methyl-D-erythritol 4-phosphate <=> 4-(Cytidine 5'-diphospho)-2-C-methyl-D-erythritol. 2-C-Methyl-D-erythritol 4-phosphate + CTP <=> 4-(Cytidine 5'-diphospho)-2-C-methyl-D-erythritol + Diphosphate (R05633, EC 2.7.7.60). Catalysed by 2-C-methyl-D-erythritol 4-phosphate cytidylyltransferase / 2-C-methyl-D-erythritol 2,4-cyclodiphosphate synthase: ispF (KIH16_07120).
4) 4-(Cytidine 5'-diphospho)-2-C-methyl-D-erythritol <=> 2-Phospho-4-(cytidine 5'-diphospho)-2-C-methyl-D-erythritol. 4-(Cytidine 5'-diphospho)-2-C-methyl-D-erythritol + ATP <=> 2-Phospho-4-(cytidine 5'-diphospho)-2-C-methyl-D-erythritol + ADP (R05634, EC 2.7.1.148). Catalysed by 4-diphosphocytidyl-2-C-methyl-D-erythritol kinase: KIH16_05925.
5) 2-Phospho-4-(cytidine 5'-diphospho)-2-C-methyl-D-erythritol <=> 2-C-Methyl-D-erythritol 2,4-cyclodiphosphate. 2-Phospho-4-(cytidine 5'-diphospho)-2-C-methyl-D-erythritol <=> 2-C-Methyl-D-erythritol 2,4-cyclodiphosphate + CMP (R05637, EC 4.6.1.12). Catalysed by 2-C-methyl-D-erythritol 4-phosphate cytidylyltransferase / 2-C-methyl-D-erythritol 2,4-cyclodiphosphate synthase: ispF.
6) 2-C-Methyl-D-erythritol 2,4-cyclodiphosphate <=> 1-Hydroxy-2-methyl-2-butenyl 4-diphosphate. 2-C-Methyl-D-erythritol 2,4-cyclodiphosphate + 2 Reduced ferredoxin <=> 1-Hydroxy-2-methyl-2-butenyl 4-diphosphate + H2O + 2 Oxidized ferredoxin (R08689, EC 1.17.7.1). Catalysed by (E)-4-hydroxy-3-methylbut-2-enyl-diphosphate synthase: ispG (KIH16_06825). Alternatively: 1-Hydroxy-2-methyl-2-butenyl 4-diphosphate + H2O + Oxidized flavodoxin <=> 2-C-Methyl-D-erythritol 2,4-cyclodiphosphate + Reduced flavodoxin (R10859, EC 1.17.7.3). Catalysed by (E)-4-hydroxy-3-methylbut-2-enyl-diphosphate synthase: ispG.
7) 1-Hydroxy-2-methyl-2-butenyl 4-diphosphate <=> Isopentenyl diphosphate. 1-Hydroxy-2-methyl-2-butenyl 4-diphosphate + 2 Reduced ferredoxin + 2 H+ <=> Isopentenyl diphosphate + 2 Oxidized ferredoxin + H2O (R05884, EC 1.17.7.4). Catalysed by 4-hydroxy-3-methylbut-2-en-1-yl diphosphate reductase: ispH (KIH16_07310).
8) Isopentenyl diphosphate <=> Dimethylallyl diphosphate. Reaction R01123. No gene is listed for this step.

Reaction sequence 31 (genes listed for only part of it):
1) Acetyl-CoA <=> Pyruvate. 2 Reduced ferredoxin + Acetyl-CoA + CO2 + 2 H+ <=> 2 Oxidized ferredoxin + Pyruvate + CoA (R01196, EC 1.2.7.1, 1.2.7.11). Catalysed by 2-oxoglutarate/2-oxoacid ferredoxin oxidoreductase subunit alpha: KIH16_04655, KIH16_06425, vorB; 2-oxoglutarate/2-oxoacid ferredoxin oxidoreductase subunit beta: KIH16_04660, KIH16_06430, KIH16_07275; pyruvate-ferredoxin/flavodoxin oxidoreductase: nifJ (KIH16_05175), nifJ (KIH16_10135). Alternatively: Pyruvate + CoA + Oxidized flavodoxin <=> Acetyl-CoA + CO2 + Reduced flavodoxin (R10866, EC 1.2.8.1). Catalysed by pyruvate-ferredoxin/flavodoxin oxidoreductase: nifJ.
2) Pyruvate <=> Phosphoenolpyruvate. ATP + Pyruvate + Orthophosphate <=> AMP + Phosphoenolpyruvate + Diphosphate (R00206, EC 2.7.9.1). Catalysed by pyruvate, orthophosphate dikinase: ppdK (KIH16_07485).
3) Phosphoenolpyruvate <=> Oxaloacetate. Reaction R00345. No gene is listed for this step.
4) Oxaloacetate <=> (S)-Malate. Reaction R00342. No gene is listed for this step.
5) (S)-Malate <=> Fumarate. Reaction R01082 (KIH16_02195, KIH16_11030, KIH16_02200, KIH16_11035), as in step 9 of reaction sequence 28.
6) Fumarate <=> Succinate. Reaction R02164 or R00402. No gene is listed for this step.
7) Succinate <=> Succinyl-CoA. Reaction R00405. No gene is listed for this step.
8) Succinyl-CoA <=> 2-Oxoglutarate. Reaction R01197 (KIH16_04655, KIH16_06425, vorB, KIH16_04660, KIH16_06430, KIH16_07275, KIH16_06420, KIH16_07285, KIH16_06435, KIH16_07270), as in the alternative to steps 4-5 of reaction sequence 28.
9) 2-Oxoglutarate <=> Isocitrate. Reaction R00267 (icd), as in step 3 of reaction sequence 28.
10) Isocitrate <=> cis-Aconitate. Reaction R01900 (KIH16_12215), as in step 2 of reaction sequence 28.
11) cis-Aconitate <=> Citrate. Reaction R01325 (KIH16_12215), as in step 2 of reaction sequence 28.
12) Citrate <=> (3S)-Citryl-CoA. Reaction R01322. No gene is listed for this step.
13) (3S)-Citryl-CoA <=> Oxaloacetate + Acetyl-CoA. Reaction R00354. No gene is listed for this step.

Reaction sequence 32 (genes listed for only part of it):
1) 5-Phospho-alpha-D-ribose 1-diphosphate <=> 1-(5-Phospho-D-ribosyl)-ATP. 1-(5-Phospho-D-ribosyl)-ATP + Diphosphate <=> ATP + 5-Phospho-alpha-D-ribose 1-diphosphate (R01071, EC 2.4.2.17). Catalysed by ATP phosphoribosyltransferase: KIH16_08460; ATP phosphoribosyltransferase regulatory subunit: KIH16_08455.
2) 1-(5-Phospho-D-ribosyl)-ATP <=> Phosphoribosyl-AMP. 1-(5-Phospho-D-ribosyl)-ATP + H2O <=> Phosphoribosyl-AMP + Diphosphate (R04035, EC 3.6.1.31). Catalysed by phosphoribosyl-AMP cyclohydrolase / phosphoribosyl-ATP pyrophosphohydrolase: KIH16_08485.
3) Phosphoribosyl-AMP <=> 5-(5-Phospho-D-ribosylaminoformimino)-1-(5-phosphoribosyl)-imidazole-4-carboxamide. Phosphoribosyl-AMP + H2O <=> 5-(5-Phospho-D-ribosylaminoformimino)-1-(5-phosphoribosyl)-imidazole-4-carboxamide (R04037, EC 3.5.4.19). Catalysed by phosphoribosyl-AMP cyclohydrolase / phosphoribosyl-ATP pyrophosphohydrolase: KIH16_08485.
4) 5-(5-Phospho-D-ribosylaminoformimino)-1-(5-phosphoribosyl)-imidazole-4-carboxamide <=> N-(5'-Phospho-D-1'-ribulosylformimino)-5-amino-1-(5''-phospho-D-ribosyl)-4-imidazolecarboxamide (R04640, EC 5.3.1.16). Catalysed by phosphoribosylformimino-5-aminoimidazole carboxamide ribotide isomerase: KIH16_08475.
5) N-(5'-Phospho-D-1'-ribulosylformimino)-5-amino-1-(5''-phospho-D-ribosyl)-4-imidazolecarboxamide <=> D-erythro-1-(Imidazol-4-yl)glycerol 3-phosphate. N-(5'-Phospho-D-1'-ribulosylformimino)-5-amino-1-(5''-phospho-D-ribosyl)-4-imidazolecarboxamide + L-Glutamine <=> D-erythro-1-(Imidazol-4-yl)glycerol 3-phosphate + 1-(5'-Phosphoribosyl)-5-amino-4-imidazolecarboxamide + L-Glutamate (R04558, EC 4.3.2.10). Catalysed by imidazole glycerol-phosphate synthase subunit HisF: hisF (KIH16_08480); imidazole glycerol-phosphate synthase subunit HisH: hisH (KIH16_08470).
6) D-erythro-1-(Imidazol-4-yl)glycerol 3-phosphate <=> 3-(Imidazol-4-yl)-2-oxopropyl phosphate. D-erythro-1-(Imidazol-4-yl)glycerol 3-phosphate <=> 3-(Imidazol-4-yl)-2-oxopropyl phosphate + H2O (R03457, EC 4.2.1.19). Catalysed by imidazoleglycerol-phosphate dehydratase: KIH16_08465.
7) 3-(Imidazol-4-yl)-2-oxopropyl phosphate <=> L-Histidinol phosphate. L-Histidinol phosphate + 2-Oxoglutarate <=> 3-(Imidazol-4-yl)-2-oxopropyl phosphate + L-Glutamate (R03243, EC 2.6.1.9). Catalysed by histidinol-phosphate aminotransferase: KIH16_06295, hisC (KIH16_06860), hisC (KIH16_14015).
8) L-Histidinol phosphate <=> L-Histidinol. Reaction R03013. No gene is listed for this step.
9) L-Histidinol <=> L-Histidinal. Reaction R03012. No gene is listed for this step.
10) L-Histidinal <=> L-Histidine. Reaction R01163. No gene is listed for this step.

Reaction sequence 33:
1) L-Glutamine <=> Carbamoyl phosphate. 2 ATP + L-Glutamine + HCO3- + H2O <=> 2 ADP + Orthophosphate + L-Glutamate + Carbamoyl phosphate (R00575, EC 6.3.5.5). Catalysed by carbamoyl-phosphate synthase large subunit: carB (KIH16_05190); carbamoyl-phosphate synthase small subunit: carA (KIH16_05185).
2) Carbamoyl phosphate <=> N-Carbamoyl-L-aspartate. Carbamoyl phosphate + L-Aspartate <=> Orthophosphate + N-Carbamoyl-L-aspartate (R01397, EC 2.1.3.2). Catalysed by aspartate carbamoyltransferase catalytic subunit: KIH16_06135.
3) N-Carbamoyl-L-aspartate <=> (S)-Dihydroorotate. (S)-Dihydroorotate + H2O <=> N-Carbamoyl-L-aspartate (R01993, EC 3.5.2.3). Catalysed by dihydroorotase: KIH16_06140.
4) (S)-Dihydroorotate <=> Orotate. (S)-Dihydroorotate + Fumarate <=> Orotate + Succinate (R01867, EC 1.3.98.1). Catalysed by dihydroorotate dehydrogenase (fumarate): KIH16_01620. Alternatively: (S)-Dihydroorotate + NAD+ <=> Orotate + H+ + NADH (R01869, EC 1.3.1.14). Catalysed by dihydroorotate dehydrogenase electron transfer subunit: KIH16_06145; dihydroorotate dehydrogenase (NAD+) catalytic subunit: KIH16_06150.
5) Orotate + 5-Phospho-alpha-D-ribose 1-diphosphate <=> Orotidine 5'-phosphate. Orotidine 5'-phosphate + Diphosphate <=> Orotate + 5-Phospho-alpha-D-ribose 1-diphosphate (R01870, EC 2.4.2.10). Catalysed by orotate phosphoribosyltransferase: pyrE (KIH16_06160).
6) Orotidine 5'-phosphate <=> UMP. Orotidine 5'-phosphate <=> UMP + CO2 (R00965, EC 4.1.1.23). Catalysed by orotidine-5'-phosphate decarboxylase: pyrF (KIH16_06155).

Reaction sequence 34 (genes listed for only part of it):
1) L-Aspartate <=> 4-Phospho-L-aspartate. Reaction R00480 (KIH16_09295), as in step 1 of reaction sequence 9.
2) 4-Phospho-L-aspartate <=> L-Aspartate 4-semialdehyde. Reaction R02291 (KIH16_09290), as in step 2 of reaction sequence 9.
3) L-Aspartate 4-semialdehyde <=> (2S,4S)-4-Hydroxy-2,3,4,5-tetrahydrodipicolinate. L-Aspartate 4-semialdehyde + Pyruvate <=> (2S,4S)-4-Hydroxy-2,3,4,5-tetrahydrodipicolinate + H2O (R10147, EC 4.3.3.7). Catalysed by 4-hydroxy-tetrahydrodipicolinate synthase: KIH16_07230.
4) (2S,4S)-4-Hydroxy-2,3,4,5-tetrahydrodipicolinate <=> 2,3,4,5-Tetrahydrodipicolinate. 2,3,4,5-Tetrahydrodipicolinate + NAD+ + H2O <=> (2S,4S)-4-Hydroxy-2,3,4,5-tetrahydrodipicolinate + NADH + H+ (R04198, EC 1.17.1.8). Catalysed by 4-hydroxy-tetrahydrodipicolinate reductase: KIH16_12185. Alternatively: 2,3,4,5-Tetrahydrodipicolinate + NADP+ + H2O <=> (2S,4S)-4-Hydroxy-2,3,4,5-tetrahydrodipicolinate + NADPH + H+ (R04199, EC 1.17.1.8). Catalysed by 4-hydroxy-tetrahydrodipicolinate reductase: KIH16_12185.
5) 2,3,4,5-Tetrahydrodipicolinate <=> N-Succinyl-2-L-amino-6-oxoheptanedioate. Reaction R04365. No gene is listed for this step.
6) N-Succinyl-2-L-amino-6-oxoheptanedioate <=> N-Succinyl-LL-2,6-diaminoheptanedioate. Reaction R04475. No gene is listed for this step.
7) N-Succinyl-LL-2,6-diaminoheptanedioate <=> LL-2,6-Diaminoheptanedioate. N-Succinyl-LL-2,6-diaminoheptanedioate + H2O <=> Succinate + LL-2,6-Diaminoheptanedioate (R02734, EC 3.5.1.18). Catalysed by succinyl-diaminopimelate desuccinylase: KIH16_04785, KIH16_11740, KIH16_11880.
8) LL-2,6-Diaminoheptanedioate <=> meso-2,6-Diaminoheptanedioate (R02735, EC 5.1.1.7). Catalysed by diaminopimelate epimerase: KIH16_12740.
9) meso-2,6-Diaminoheptanedioate <=> L-Lysine. Reaction R00451. No gene is listed for this step.

Reaction sequence 35 (genes listed for only part of it):
1) L-Aspartate <=> 4-Phospho-L-aspartate. Reaction R00480 (KIH16_09295), as in step 1 of reaction sequence 9.
2) 4-Phospho-L-aspartate <=> L-Aspartate 4-semialdehyde. Reaction R02291 (KIH16_09290), as in step 2 of reaction sequence 9.
3) L-Aspartate 4-semialdehyde <=> L-Homoserine. Reaction R01773 (KIH16_01800, KIH16_13265), as in step 3 of reaction sequence 9. Alternatively: Reaction R01775 (KIH16_01800, KIH16_13265), as in step 3 of reaction sequence 9.
4) L-Homoserine <=> O-Succinyl-L-homoserine. Reaction R01777. No gene is listed for this step.
5) O-Succinyl-L-homoserine <=> L-Cystathionine. Reaction R03260. No gene is listed for this step.
6) From the product of step 3: L-Homoserine <=> O-Phospho-L-homoserine. Reaction R01771 (KIH16_09300), as in step 4 of reaction sequence 9.
7) O-Phospho-L-homoserine <=> L-Cystathionine. Reaction R13363. No gene is listed for this step.
8) L-Cystathionine <=> L-Homocysteine. L-Cystathionine + H2O <=> L-Homocysteine + Ammonia + Pyruvate (R01286, EC 4.4.1.13). Catalysed by cysteine-S-conjugate beta-lyase: KIH16_13150.
9) L-Homocysteine <=> L-Methionine. 5-Methyltetrahydrofolate + L-Homocysteine <=> Tetrahydrofolate + L-Methionine (R00946, EC 2.1.1.13). Catalysed by 5-methyltetrahydrofolate--homocysteine methyltransferase: KIH16_11860.

Reaction sequence 36 (genes listed for only part of it):
1) L-Glutamyl-tRNA(Glu) <=> (S)-4-Amino-5-oxopentanoate. L-Glutamyl-tRNA(Glu) + NADPH + H+ <=> (S)-4-Amino-5-oxopentanoate + tRNA(Glu) + NADP+ (R04109, EC 1.2.1.70). Catalysed by glutamyl-tRNA reductase: KIH16_05725.
2) (S)-4-Amino-5-oxopentanoate <=> 5-Aminolevulinate. 5-Aminolevulinate <=> (S)-4-Amino-5-oxopentanoate (R02272, EC 5.4.3.8). Catalysed by glutamate-1-semialdehyde 2,1-aminomutase: hemL (KIH16_05700).
3) 5-Aminolevulinate <=> Porphobilinogen. 2 5-Aminolevulinate <=> Porphobilinogen + 2 H2O (R00036, EC 4.2.1.24). Catalysed by porphobilinogen synthase: hemB (KIH16_05695).
4) Porphobilinogen <=> Hydroxymethylbilane. 4 Porphobilinogen + H2O <=> Hydroxymethylbilane + 4 Ammonia (R00084, EC 2.5.1.61). Catalysed by hydroxymethylbilane synthase: hemC (KIH16_05715).
5) Hydroxymethylbilane <=> Uroporphyrinogen III. Hydroxymethylbilane <=> Uroporphyrinogen III + H2O (R03165, EC 4.2.1.75). Catalysed by uroporphyrinogen III methyltransferase / synthase: cobA.
6) Uroporphyrinogen III <=> Precorrin 2. Reaction R03194 (cobA), as in step 1 of reaction sequence 2.
7) Precorrin 2 <=> Sirohydrochlorin. Reaction R03947 (KIH16_05720), as in step 2 of reaction sequence 2.
8) Sirohydrochlorin <=> Siroheme. Reaction R02864. No gene is listed for this step.

Reaction sequence 37 (genes listed for only part of it):
1) Uroporphyrinogen III <=> Precorrin 2. Reaction R03194 (cobA), as in step 1 of reaction sequence 2.
2) Precorrin 2 <=> Precorrin 3A. S-Adenosyl-L-methionine + Precorrin 2 <=> S-Adenosyl-L-homocysteine + Precorrin 3A + H+ (R03948, EC 2.1.1.130). Catalysed by precorrin-2/cobalt-factor-2 C20-methyltransferase: cobI.
3) Precorrin 3A <=> Precorrin 3B. Reaction R05217. No gene is listed for this step.
4) Precorrin 3B <=> Precorrin 4. S-Adenosyl-L-methionine + Precorrin 3B <=> S-Adenosyl-L-homocysteine + Precorrin 4 (R05180, EC 2.1.1.131). Catalysed by cobalt-precorrin 5A hydrolase / cobalt-factor III methyltransferase / precorrin-3B C17-methyltransferase: KIH16_05745.
5) Precorrin 4 <=> Precorrin 5. S-Adenosyl-L-methionine + Precorrin 4 <=> S-Adenosyl-L-homocysteine + Precorrin 5 (R05181, EC 2.1.1.133). Catalysed by precorrin-4/cobalt-precorrin-4 C11-methyltransferase: cobM.
6) Precorrin 5 <=> Precorrin 6X. Reaction R05219. No gene is listed for this step.
7) Precorrin 6X <=> Precorrin 6Y. Precorrin 6Y + NADP+ <=> Precorrin 6X + NADPH + H+ (R05150, EC 1.3.1.54). Catalysed by precorrin-6A/cobalt-precorrin-6A reductase: cobK.
8) Precorrin 6Y <=> Precorrin 8X. Reaction R05149. No gene is listed for this step.

This pathway is Metabolic pathways - Aminirod propionatiphilus.
KEGG pathway aprp01100
